One subsystem of Generated by homology with MetaCyc database (JunGeng/Microbiota-D3), a genome-scale metabolic model of an organism or community that the file does not name: 5 reactions and 7 genes.

reaction | equation | compartment | EC | gene rule | PMID
[LysW]-L-glutamate 5-phosphate reductase | C-terminal-gamma-(5-phospho-L-glutamyl )-L-glutamate group + NADPH + H+ -> C-terminal-gamma-(L-glutamyl 5-semialdehyde)-L-glutamyl group + NADP+ + phosphate | system | 1.2.1.38 | WP_039903996.1 | -
carbamoyl phosphate synthase;carbamoyl-phosphate synthetase;carbamoyl phosphate synthetase;glutamine-dependent carbamoyl-phosphate synthase;carbamoyl-phosphate synthase (glutamine-hydrolysing) | 2 ATP + L-glutamine + hydrogencarbonate + H2O -> 2 ADP + carbamoyl phosphate + L-glutamate + 2 H+ + phosphate | system | 6.3.5.5 | WP_004609360.1 or WP_004609957.1 or WP_004609958.1 | -
L-ornithine carbamoyltransferase;ornithine carbamoyltransferase, catabolic | carbamoyl phosphate + L-ornithine <-> L-citrulline + H+ + phosphate | system | 2.1.3.3 | WP_004609601.1 | -
arginosuccinate synthetase;argininosuccinate synthase | ATP + L-aspartate + L-citrulline -> AMP + L-arginino-succinate + diphosphate + H+ | system | 6.3.4.5 | WP_004609608.1 | -
argininosuccinate lyase;argininosuccinase | L-arginino-succinate <-> L-arginine + fumarate | system | 4.3.2.1 | WP_004609607.1 | -

Subsystem: L-arginine biosynthesis IV (archaebacteria)